AGORA2 Campylobacter coli LMG 23336: Nucleotide interconversion
Organism: Campylobacter coli LMG 23336
51 reactions and 31 genes.

reaction | equation | compartment | EC | gene rule | PMID
ADK1: Adenylate Kinase | AMP + ATP ⇌ 2 ADP | cytosol | 2.7.4.3 | 887303.3.722_17.peg | -
ADK2: adenylate kinase (Inorganic triphosphate) | AMP + triphosphate(5-) ⇌ ADP + Diphosphate | cytosol | 2.7.4.3 | CCO76_RS04915 or FOC43_RS04345 [WP_002776379.1] | -
ADK3: Adentylate Kinase (GTP) | AMP + GTP ⇌ ADP + GDP | cytosol | 2.7.4.10, 2.7.4.4 | 887303.3.722_17.peg | -
ADNK1: Adenosine Kinase | Adenosine + ATP → ADP + AMP + H+ | cytosol | 2.7.1.20, 2.7.1.74 | CCO76_RS06420 or WP_002829612.1 | -
ADSS: Adenylosuccinate Synthase | L-aspartate + GTP + IMP → N6-(1,2-Dicarboxyethyl)-AMP + GDP + 2 H+ + phosphate | cytosol | 6.3.4.4 | 887303.3.395.peg | -
BPNT: 3, 5-Bisphosphate Nucleotidase | H2O + adenosine 3,5-bismonophosphate(4-) → AMP + phosphate | cytosol | 3.1.3.7, 3.1.3.97 | CCO76_RS08465 or CCO76_RS00600 | -
CYTK1: Cytidylate Kinase (CMP) | ATP + CMP ⇌ ADP + CDP | cytosol | 2.7.4.14, 2.7.4.25 | - | -
ADK5: adenylate kinase (CTP) | AMP + CTP ⇌ ADP + CDP | cytosol | - | 887303.3.722_17.peg | -
NDPK3: Nucleoside-Diphosphate Kinase (ATP:CDP) | ATP + CDP ⇌ ADP + CTP | cytosol | 2.7.4.6 | CCO76_RS08025 or ndk [WP_002778209.1] | -
DCTPD2: dCTP deaminase | CTP + H2O + H+ → Ammonium + UTP | cytosol | 3.5.4.13 | CCO76_RS07080 or WP_002777629.1 | -
CTPS1: CTP Synthase (NH3) | ATP + Ammonium + UTP → ADP + CTP + 2 H+ + phosphate | cytosol | 6.3.4.2 | CCO76_RS08080 or (WP_002829759.1 or CCO76_RS05020) | -
NDPK2: Nucleoside-Diphosphate Kinase (ATP:UDP) | ATP + UDP ⇌ ADP + UTP | cytosol | 2.7.4.6 | 887303.3.100_16.peg | -
UTPATPT: Uridine triphosphate:AMP phosphotransferase | AMP + UTP ⇌ ADP + UDP | cytosol | 2.7.4.10 | 887303.3.722_17.peg | -
RNDR3: Ribonucleoside-Diphosphate Reductase (CDP) | CDP + Reduced thioredoxin → dCDP + H2O + Oxidized thioredoxin | cytosol | 1.17.4.1 | CCO76_RS03060 or CCO76_RS08095 | -
ADK8: adenylate kinase (dCTP) | AMP + dCTP ⇌ ADP + dCDP | cytosol | - | 887303.3.722_17.peg | -
NDPK7: Nucleoside-Diphosphate Kinase (ATP:dCDP) | ATP + dCDP ⇌ ADP + dCTP | cytosol | 2.7.4.6 | CCO76_RS08025 or ndk [WP_002778209.1] | -
DCTPD: dCTP deaminase | dCTP + H2O + H+ → dUTP + Ammonium | cytosol | 3.5.4.13 | CCO76_RS07080 or WP_002777629.1 | -
ADK11: adenylate kinase (dUTP) | AMP + dUTP ⇌ ADP + dUDP | cytosol | - | 887303.3.722_17.peg | -
NDPK6: Nucleoside-Diphosphate Kinase (ATP:dUDP) | ATP + dUDP ⇌ ADP + dUTP | cytosol | 2.7.4.6 | CCO76_RS08025 or ndk [WP_002778209.1] | -
URIDK3: ATP:dUMP Phosphotransferase | ATP + dUMP ⇌ ADP + dUDP | cytosol | 3.2.1.18 | (gmk [WP_002777315.1] or CCO76_RS02590) or tmk [WP_002780065.1] | -
DGK1: Deoxyguanylate Kinase (dGMP:ATP) | ATP + dGMP ⇌ ADP + dGDP | cytosol | 2.7.4.12, 2.7.4.13, 2.7.4.8 | (CCO76_RS02590 or gmk [WP_002777315.1]) or (gmk [WP_002777315.1] or CCO76_RS02590) | -
ADK9: adenylate kinase (dGTP) | AMP + dGTP ⇌ ADP + dGDP | cytosol | - | 887303.3.722_17.peg | -
NDPK5: Nucleoside-Diphosphate Kinase (ATP:dGDP) | ATP + dGDP ⇌ ADP + dGTP | cytosol | 2.7.4.6 | CCO76_RS08025 or ndk [WP_002778209.1] | -
DURIK1: Deoxyuridine Kinase (ATP:Deoxyuridine) | ATP + Deoxyuridine → ADP + dUMP + H+ | cytosol | 2.7.1.145, 2.7.1.21 | WP_002830459.1 | -
TMDS: Thymidylate Synthase | dUMP + 5,10-Methylenetetrahydrofolate → 7,8-Dihydrofolate + dTMP | cytosol | 2.1.1.45 | - | -
DTMPK: DTMP Kinase | ATP + dTMP → ADP + dTDP | cytosol | 2.7.4.12, 2.7.4.13, 2.7.4.9 | CCO76_RS00690 or tmk [WP_002780065.1] | -
ADK10: adenylate kinase (dTTP) | AMP + dTTP ⇌ ADP + dTDP | cytosol | - | 887303.3.722_17.peg | -
NDPK4: Nucleoside-Diphosphate Kinase (ATP:dTDP) | ATP + dTDP ⇌ ADP + dTTP | cytosol | 2.7.4.6 | CCO76_RS08025 or ndk [WP_002778209.1] | -
DURIPP: Deoxyuridine Phosphorylase | Deoxyuridine + phosphate ⇌ 2-Deoxy-D-ribose 1-phosphate + uracil | cytosol | 2.4.2.1, 2.4.2.2, 2.4.2.3, 2.4.2.4 | FOC43_RS07225 [WP_002779357.1] | -
IMPD: IMP Dehydrogenase | H2O + IMP + NAD+ → H+ + NADH + Xanthosine 5-phosphate | cytosol | 1.1.1.205 | 887303.3.960_19.peg | -
GMPS2: GMP Synthase | ATP + L-glutamine + H2O + Xanthosine 5-phosphate → AMP + L-glutamate + GMP + 2 H+ + Diphosphate | cytosol | 6.3.5.2 | 887303.3.827_17.peg | -
GK1: Guanylate Kinase (GMP:ATP) | ATP + GMP ⇌ ADP + GDP | cytosol | 2.7.4.8 | (gmk [WP_002777315.1] or CCO76_RS02590) or (CCO76_RS02590 or gmk [WP_002777315.1]) | -
GK2: guanylate kinase (GMPdATP) | dATP + GMP ⇌ dADP + GDP | cytosol | 2.7.4.8 | CCO76_RS02590 or gmk [WP_002777315.1] | -
ADK7: adenylate kinase (dATP) | AMP + dATP ⇌ ADP + dADP | cytosol | - | 887303.3.722_17.peg | -
NDPK8: Nucleoside-Diphosphate Kinase (ATP:dADP) | ATP + dADP ⇌ ADP + dATP | cytosol | 2.7.4.6 | CCO76_RS08025 or ndk [WP_002778209.1] | -
r0345: ATP:AMP Phosphotransferase Ec:2.7.4.11 | ATP + dAMP(2-) ⇌ ADP + dADP | cytosol | 2.7.4.11 | FOC43_RS04345 [WP_002776379.1] or CCO76_RS04915 | -
NDPK1: Nucleoside-Diphosphate Kinase (ATP:GDP) | ATP + GDP ⇌ ADP + GTP | cytosol | 2.7.4.6 | CCO76_RS08025 or ndk [WP_002778209.1] | -
NDPK10: Nucleoside-Diphosphate Kinase (ATP:DIDP) | ATP + dIDP ⇌ ADP + dITP(4-) | cytosol | 2.7.4.6 | ndk [WP_002778209.1] | -
NDPK9: Nucleoside-Diphosphate Kinase (ATP:IDP) | ATP + IDP(3-) ⇌ ADP + ITP(3-) | cytosol | 2.7.4.6 | CCO76_RS08025 or ndk [WP_002778209.1] | -
NPPH: ATP:nucleoside-phosphate phosphotransferase | ATP + Nucleoside phosphate ⇌ ADP + Nucleoside diphosphate | cytosol | - | CCO76_RS02590 or gmk [WP_002777315.1] | -
PPGPPDP: guanosine-3,5-bis(diphosphate) 3-diphosphatase | H2O + Guanosine 3,5-bis(diphosphate) → GDP + Diphosphate | cytosol | 3.1.7.2 | CCO76_RS05630 | -
PUNP1: Purine-Nucleoside Phosphorylase (Adenosine) | Adenosine + phosphate ⇌ Adenine + alpha-D-Ribose 1-phosphate | cytosol | 2.4.2.1 | FOC43_RS07225 [WP_002779357.1] | -
PUNP7: Purine-Nucleoside Phosphorylase (Xanthosine) | phosphate + xanthosine ⇌ alpha-D-Ribose 1-phosphate + Xanthine | cytosol | 2.4.2.-, 2.4.2.1 | FOC43_RS07225 [WP_002779357.1] | -
RNDR1: Ribonucleoside-Diphosphate Reductase (ADP) | ADP + Reduced thioredoxin → dADP + H2O + Oxidized thioredoxin | cytosol | 1.17.4.1 | CCO76_RS03060 or CCO76_RS08095 | -
RNDR2: Ribonucleoside-Diphosphate Reductase (GDP) | GDP + Reduced thioredoxin → dGDP + H2O + Oxidized thioredoxin | cytosol | 1.17.4.1 | CCO76_RS03060 or CCO76_RS08095 | -
RNDR4: Ribonucleoside-Diphosphate Reductase (UDP) | Reduced thioredoxin + UDP → dUDP + H2O + Oxidized thioredoxin | cytosol | 1.17.4.1 | CCO76_RS03060 or CCO76_RS08095 | -
SADT: Sulfate Adenylyltransferase | ATP + H+ + sulfate → 5-adenylyl sulfate(2-) + Diphosphate | cytosol | 2.7.7.4 | 887303.3.1595_9.peg or 887303.3.1596_10.peg | -
ADSK: Adenylyl-Sulfate Kinase | 5-adenylyl sulfate(2-) + ATP → ADP + H+ + Phosphoadenosine phosphosulfate | cytosol | 2.7.1.25 | 887303.3.1593.peg | -
TMDK1: Thymidine Kinase (ATP:Thymidine) | ATP + Thymidine → ADP + dTMP + H+ | cytosol | 2.7.1.145, 2.7.1.21 | WP_002830459.1 | -
UMPK: UMP Kinase | ATP + UMP ⇌ ADP + UDP | cytosol | 2.7.4.14, 2.7.4.22, 2.7.4.4 | (FOC43_RS04345 [WP_002776379.1] or CCO76_RS04915) or (gmk [WP_002777315.1] or CCO76_RS02590) | -
r1384: Guanosine Aminohydrolase | Guanosine + H2O + H+ ⇌ Ammonium + xanthosine | cytosol | 3.5.4.15 | CCO76_RS02475 | -